Cardiolipin Biosynthesis CL(18:0/22:5(4Z,7Z,10Z,13Z,16Z)/18:4(6Z,9Z,12Z,15Z)/20:5(5Z,8Z,11Z,14Z,17Z)) (SMP0651271)

Organism: Rattus norvegicus
Category: Metabolite Pathway / Metabolic

Summary
Cardiolipin (CL) is an important component of the inner mitochondrial membrane where it constitutes about 20% of the total lipid composition. It is essential for the optimal function of numerous enzymes that are involved in mitochondrial energy metabolism (Wikipedia). Cardiolipin biosynthesis occurs mainly in the mitochondria, but there also exists an alternative synthesis route for CDP-diacylglycerol that takes place in the endoplasmic reticulum. This second route may supplement this pathway. All membrane-localized enzymes are coloured dark green in the image. First, dihydroxyacetone phosphate (or glycerone phosphate) from glycolysis is used by the cytosolic enzyme glycerol-3-phosphate dehydrogenase [NAD(+)] to synthesize sn-glycerol 3-phosphate. Second, the mitochondrial outer membrane enzyme glycerol-3-phosphate acyltransferase esterifies an acyl-group to the sn-1 position of sn-glycerol 3-phosphate to form 1-acyl-sn-glycerol 3-phosphate (lysophosphatidic acid or LPA). Third, the enzyme 1-acyl-sn-glycerol-3-phosphate acyltransferase converts LPA into phosphatidic acid (PA or 1,2-diacyl-sn-glycerol 3-phosphate) by esterifying an acyl-group to the sn-2 position of the glycerol backbone. PA is then transferred to the inner mitochondrial membrane to continue cardiolipin synthesis. Fourth, magnesium-dependent phosphatidate cytidylyltransferase catalyzes the conversion of PA into CDP-diacylglycerol. Fifth, CDP-diacylglycerol--glycerol-3-phosphate 3-phosphatidyltransferase synthesizes phosphatidylglycerophosphate (PGP). Sixth, phosphatidylglycerophosphatase and protein-tyrosine phosphatase dephosphorylates PGP to form phosphatidylglycerol (PG). Last, cardiolipin synthase catalyzes the synthesis of cardiolipin by transferring a phosphatidyl group from a second CDP-diacylglycerol to PG. It requires a divalent metal cation cofactor.

References
PMID 15057822, PMID 22673903, PMID 15489334, PMID 15632090